Pathway: Carbon metabolism - Shewanella baltica OS185
KEGG pathway sbm01200
Organism: Shewanella baltica OS185 (Prokaryotes > Bacteria > other Gammaproteobacteria > Shewanella)
Derived from the reference map by orthology, which does not show that the pathway is active here.
Class: Pathway map

Carbon metabolism is the most basic aspect of life. This map presents an overall view of central carbon metabolism, where the number of carbons is shown for each compound denoted by a circle, excluding a cofactor (CoA, CoM, THF, or THMPT) that is replaced by an asterisk. The map contains carbon utilization pathways of glycolysis (map00010), pentose phosphate pathway (map00030), and citrate cycle (map00020), and six known carbon fixation pathways (map00710 and map00720) as well as some pathways of methane metabolism (map00680). The six carbon fixation pathways are: (1) reductive pentose phosphate cycle (Calvin cycle) in plants and cyanobacteria that perform oxygenic photosynthesis, (2) reductive citrate cycle in photosynthetic green sulfur bacteria and some chemolithoautotrophs, (3) 3-hydroxypropionate bi-cycle in photosynthetic green nonsulfur bacteria, two variants of 4-hydroxybutyrate pathways in Crenarchaeota called (4) hydroxypropionate-hydroxybutyrate cycle and (5) dicarboxylate-hydroxybutyrate cycle, and (6) reductive acetyl-CoA pathway in methanogenic bacteria.

Pentose phosphate pathway (Pentose phosphate cycle) (module M00004, complete in this genome):
1) beta-D-Glucose 6-phosphate => D-Glucono-1,5-lactone 6-phosphate. beta-D-Glucose 6-phosphate + NADP+ <=> D-Glucono-1,5-lactone 6-phosphate + NADPH + H+ (R02736, EC 1.1.1.363, 1.1.1.49). Catalysed by glucose-6-phosphate 1-dehydrogenase: Shew185_2130. Alternatively: beta-D-Glucose 6-phosphate + NAD+ <=> D-Glucono-1,5-lactone 6-phosphate + NADH + H+ (R10907, EC 1.1.1.363). Catalysed by glucose-6-phosphate 1-dehydrogenase: Shew185_2130.
2) D-Glucono-1,5-lactone 6-phosphate => 6-Phospho-D-gluconate. D-Glucono-1,5-lactone 6-phosphate + H2O <=> 6-Phospho-D-gluconate (R02035, EC 3.1.1.31). Catalysed by 6-phosphogluconolactonase: Shew185_2131.
3) 6-Phospho-D-gluconate => D-Ribulose 5-phosphate. 6-Phospho-D-gluconate + NADP+ <=> D-Ribulose 5-phosphate + CO2 + NADPH + H+ (R01528, EC 1.1.1.44). Catalysed by 6-phosphogluconate dehydrogenase: Shew185_2842. Alternatively: 6-Phospho-D-gluconate + NAD+ <=> D-Ribulose 5-phosphate + CO2 + NADH + H+ (R10221, EC 1.1.1.343). Catalysed by 6-phosphogluconate dehydrogenase: Shew185_2842.
4) D-Ribulose 5-phosphate <=> D-Xylulose 5-phosphate (R01529, EC 5.1.3.1). Catalysed by ribulose-phosphate 3-epimerase: Shew185_4077.
5) From the product of step 3: D-Ribulose 5-phosphate <=> D-Ribose 5-phosphate. D-Ribose 5-phosphate <=> D-Ribulose 5-phosphate (R01056, EC 5.3.1.6). Catalysed by ribose 5-phosphate isomerase A: Shew185_3389.
6) D-Ribose 5-phosphate + D-Xylulose 5-phosphate <=> Sedoheptulose 7-phosphate + D-Glyceraldehyde 3-phosphate. Sedoheptulose 7-phosphate + D-Glyceraldehyde 3-phosphate <=> D-Ribose 5-phosphate + D-Xylulose 5-phosphate (R01641, EC 2.2.1.1). Catalysed by transketolase: Shew185_3540.
7) Sedoheptulose 7-phosphate + D-Glyceraldehyde 3-phosphate <=> D-Erythrose 4-phosphate + D-Fructose 6-phosphate (R08575, EC 2.2.1.2). Catalysed by transaldolase: Shew185_1111.
8) D-Erythrose 4-phosphate + D-Xylulose 5-phosphate <=> D-Fructose 6-phosphate + D-Glyceraldehyde 3-phosphate. D-Fructose 6-phosphate + D-Glyceraldehyde 3-phosphate <=> D-Erythrose 4-phosphate + D-Xylulose 5-phosphate (R01067, EC 2.2.1.1). Catalysed by transketolase: Shew185_3540.
9) D-Fructose 6-phosphate <=> alpha-D-Glucose 6-phosphate. alpha-D-Glucose 6-phosphate <=> D-Fructose 6-phosphate (R13199, EC 5.3.1.9). Catalysed by glucose-6-phosphate isomerase: Shew185_1110.
10) alpha-D-Glucose 6-phosphate <=> beta-D-Glucose 6-phosphate (R02739, EC 5.3.1.9). Catalysed by glucose-6-phosphate isomerase: Shew185_1110.

Citrate cycle (TCA cycle, Krebs cycle) (module M00009, complete in this genome):
1) Acetyl-CoA + Oxaloacetate <=> Citrate. Citrate + CoA <=> Acetyl-CoA + H2O + Oxaloacetate (R00351, EC 2.3.3.1, 2.3.3.5). Catalysed by citrate synthase: Shew185_2513; 2-methylcitrate synthase: Shew185_4022.
2) Citrate => Isocitrate. Citrate <=> cis-Aconitate + H2O (R01325, EC 4.2.1.3). Catalysed by aconitate hydratase 2 / 2-methylisocitrate dehydratase: Shew185_3925. Then: Isocitrate <=> cis-Aconitate + H2O (R01900, EC 4.2.1.3). Catalysed by aconitate hydratase 2 / 2-methylisocitrate dehydratase: Shew185_3925. Alternatively: Citrate <=> Isocitrate (R01324, EC 4.2.1.3). Catalysed by aconitate hydratase 2 / 2-methylisocitrate dehydratase: Shew185_3925.
3) Isocitrate => 2-Oxoglutarate. Isocitrate + NADP+ <=> Oxalosuccinate + NADPH + H+ (R01899, EC 1.1.1.42). Catalysed by isocitrate dehydrogenase: Shew185_2468. Then: Oxalosuccinate <=> 2-Oxoglutarate + CO2 (R00268, EC 1.1.1.42). Catalysed by isocitrate dehydrogenase: Shew185_2468. Alternatively: Isocitrate + NADP+ <=> 2-Oxoglutarate + CO2 + NADPH + H+ (R00267, EC 1.1.1.42). Catalysed by isocitrate dehydrogenase: Shew185_2468. Alternatively: Isocitrate + NAD+ <=> 2-Oxoglutarate + CO2 + NADH + H+ (R00709, EC 1.1.1.41). Catalysed by isocitrate dehydrogenase (NAD+): Shew185_1354.
4) 2-Oxoglutarate + Enzyme N6-(lipoyl)lysine => [Dihydrolipoyllysine-residue succinyltransferase] S-succinyldihydrolipoyllysine. 2-Oxoglutarate + Thiamin diphosphate <=> 3-Carboxy-1-hydroxypropyl-ThPP + CO2 (R00621, EC 1.2.4.2). Catalysed by 2-oxoglutarate dehydrogenase E1 component: Shew185_2508. Then: 3-Carboxy-1-hydroxypropyl-ThPP + Enzyme N6-(lipoyl)lysine <=> [Dihydrolipoyllysine-residue succinyltransferase] S-succinyldihydrolipoyllysine + Thiamin diphosphate (R03316, EC 1.2.4.2). Catalysed by 2-oxoglutarate dehydrogenase E1 component: Shew185_2508. Alternatively: 2-Oxoglutarate + Enzyme N6-(lipoyl)lysine <=> [Dihydrolipoyllysine-residue succinyltransferase] S-succinyldihydrolipoyllysine + CO2 (R01700, EC 1.2.4.2). Catalysed by 2-oxoglutarate dehydrogenase E1 component: Shew185_2508.
5) [Dihydrolipoyllysine-residue succinyltransferase] S-succinyldihydrolipoyllysine => Succinyl-CoA + Enzyme N6-(dihydrolipoyl)lysine. Succinyl-CoA + Enzyme N6-(dihydrolipoyl)lysine <=> CoA + [Dihydrolipoyllysine-residue succinyltransferase] S-succinyldihydrolipoyllysine (R02570, EC 2.3.1.61). Catalysed by 2-oxoglutarate dehydrogenase E2 component (dihydrolipoamide succinyltransferase): Shew185_2507.
6) Enzyme N6-(dihydrolipoyl)lysine => Enzyme N6-(lipoyl)lysine. Enzyme N6-(dihydrolipoyl)lysine + NAD+ <=> Enzyme N6-(lipoyl)lysine + NADH + H+ (R07618, EC 1.8.1.4). Catalysed by dihydrolipoyl dehydrogenase: Shew185_3932.
7) Succinyl-CoA <=> Succinate. ATP + Succinate + CoA <=> ADP + Orthophosphate + Succinyl-CoA (R00405, EC 6.2.1.5). Catalysed by succinyl-CoA synthetase alpha subunit: Shew185_2505; succinyl-CoA synthetase beta subunit: Shew185_2506.
8) Succinate <=> Fumarate. Quinone + Succinate <=> Hydroquinone + Fumarate (R02164, EC 1.3.5.1). Catalysed by succinate dehydrogenase flavoprotein subunit: Shew185_2510; succinate dehydrogenase iron-sulfur subunit: Shew185_2509; succinate dehydrogenase cytochrome b subunit: Shew185_2512; succinate dehydrogenase membrane anchor subunit: Shew185_2511.
9) Fumarate <=> (S)-Malate. (S)-Malate <=> Fumarate + H2O (R01082, EC 4.2.1.2). Catalysed by fumarate hydratase, class I: Shew185_1944; fumarate hydratase, class II: Shew185_0516.
10) (S)-Malate <=> Oxaloacetate. (S)-Malate + NAD+ <=> Oxaloacetate + NADH + H+ (R00342, EC 1.1.1.37). Catalysed by malate dehydrogenase: Shew185_3685.

Glycolysis, core module involving three-carbon compounds (module M00002, complete in this genome):
1) Glycerone phosphate <=> D-Glyceraldehyde 3-phosphate. D-Glyceraldehyde 3-phosphate <=> Glycerone phosphate (R01015, EC 5.3.1.1). Catalysed by triosephosphate isomerase (TIM): Shew185_3284.
2) D-Glyceraldehyde 3-phosphate <=> 3-Phospho-D-glyceroyl phosphate. D-Glyceraldehyde 3-phosphate + Orthophosphate + NAD+ <=> 3-Phospho-D-glyceroyl phosphate + NADH + H+ (R01061, EC 1.2.1.12). Catalysed by glyceraldehyde 3-phosphate dehydrogenase (phosphorylating): Shew185_2153, Shew185_2155.
3) 3-Phospho-D-glyceroyl phosphate <=> 3-Phospho-D-glycerate. ATP + 3-Phospho-D-glycerate <=> ADP + 3-Phospho-D-glyceroyl phosphate (R01512, EC 2.7.2.3). Catalysed by phosphoglycerate kinase: Shew185_3538.
4) 3-Phospho-D-glycerate <=> 2-Phospho-D-glycerate. 2-Phospho-D-glycerate <=> 3-Phospho-D-glycerate (R01518, EC 5.4.2.12). Catalysed by 2,3-bisphosphoglycerate-independent phosphoglycerate mutase: Shew185_0043.
5) 2-Phospho-D-glycerate <=> Phosphoenolpyruvate. 2-Phospho-D-glycerate <=> Phosphoenolpyruvate + H2O (R00658, EC 4.2.1.11). Catalysed by enolase 1/2/3: Shew185_3136.
6) Phosphoenolpyruvate => Pyruvate. ATP + Pyruvate <=> ADP + Phosphoenolpyruvate (R00200, EC 2.7.1.40). Catalysed by pyruvate kinase: Shew185_2128.

Methylcitrate cycle (module M00982, complete in this genome):
1) Oxaloacetate + Propanoyl-CoA <=> 2-Methylcitrate. 2-Methylcitrate + CoA <=> Propanoyl-CoA + Oxaloacetate + H2O (R00931, EC 2.3.3.5). Catalysed by 2-methylcitrate synthase: Shew185_4022.
2) 2-Methylcitrate => 2-Methyl-trans-aconitate. 2-Methylcitrate <=> 2-Methyl-trans-aconitate + H2O (R11263, EC 4.2.1.117). Catalysed by 2-methylcitrate dehydratase (2-methyl-trans-aconitate forming): Shew185_4023.
3) 2-Methyl-trans-aconitate <=> (Z)-But-2-ene-1,2,3-tricarboxylate (R11264, EC 5.3.3.-). Catalysed by 2-methylaconitate isomerase: Shew185_4024.
4) (Z)-But-2-ene-1,2,3-tricarboxylate <=> (2S,3R)-3-Hydroxybutane-1,2,3-tricarboxylate. (2S,3R)-3-Hydroxybutane-1,2,3-tricarboxylate <=> (Z)-But-2-ene-1,2,3-tricarboxylate + H2O (R04425, EC 4.2.1.99). Catalysed by aconitate hydratase 2 / 2-methylisocitrate dehydratase: Shew185_3925.
5) (2S,3R)-3-Hydroxybutane-1,2,3-tricarboxylate <=> Succinate. (2S,3R)-3-Hydroxybutane-1,2,3-tricarboxylate <=> Pyruvate + Succinate (R00409, EC 4.1.3.30). Catalysed by isocitrate/methylisocitrate lyase: Shew185_1308; methylisocitrate lyase: Shew185_4021.
6) Succinate <=> Fumarate. Reaction R02164 (Shew185_2510, Shew185_2509, Shew185_2512, Shew185_2511), as in step 8 of module M00009.
7) Fumarate <=> (S)-Malate. Reaction R01082 (Shew185_1944, Shew185_0516), as in step 9 of module M00009.
8) (S)-Malate <=> Oxaloacetate. Reaction R00342 (Shew185_3685), as in step 10 of module M00009.

Entner-Doudoroff pathway, glucose-6P => glyceraldehyde-3P + pyruvate (module M00008, complete in this genome):
1) beta-D-Glucose 6-phosphate => D-Glucono-1,5-lactone 6-phosphate. Reaction R02736 (Shew185_2130), as in step 1 of module M00004.
2) D-Glucono-1,5-lactone 6-phosphate => 6-Phospho-D-gluconate. Reaction R02035 (Shew185_2131), as in step 2 of module M00004.
3) 6-Phospho-D-gluconate => 2-Dehydro-3-deoxy-6-phospho-D-gluconate. 6-Phospho-D-gluconate <=> 2-Dehydro-3-deoxy-6-phospho-D-gluconate + H2O (R02036, EC 4.2.1.12). Catalysed by phosphogluconate dehydratase: Shew185_2132.
4) 2-Dehydro-3-deoxy-6-phospho-D-gluconate <=> D-Glyceraldehyde 3-phosphate + Pyruvate (R05605, EC 4.1.2.14). Catalysed by 2-dehydro-3-deoxyphosphogluconate aldolase / (4S)-4-hydroxy-2-oxoglutarate aldolase: Shew185_2133.

Glycine cleavage system (module M00621, complete in this genome):
1) Glycine + Lipoylprotein <=> [Protein]-S8-aminomethyldihydrolipoyllysine + CO2 (R03425, EC 1.4.4.2). Catalysed by glycine cleavage system P protein (glycine dehydrogenase): Shew185_3675.
2) [Protein]-S8-aminomethyldihydrolipoyllysine + Tetrahydrofolate <=> Dihydrolipoylprotein + 5,10-Methylenetetrahydrofolate + Ammonia (R04125, EC 2.1.2.10). Catalysed by glycine cleavage system T protein (aminomethyltransferase): Shew185_3677.
3) Dihydrolipoylprotein => Lipoylprotein. Dihydrolipoylprotein + NAD+ <=> Lipoylprotein + NADH + H+ (R03815, EC 1.8.1.4). Catalysed by dihydrolipoyl dehydrogenase: Shew185_3932.
4) From the substrate of step 2: Glycine + Tetrahydrofolate => Ammonia + 5,10-Methylenetetrahydrofolate. Glycine + Tetrahydrofolate + NAD+ <=> 5,10-Methylenetetrahydrofolate + Ammonia + CO2 + NADH + H+ (R01221, EC 1.4.1.27). Catalysed by glycine cleavage system P protein (glycine dehydrogenase): Shew185_3675; dihydrolipoyl dehydrogenase: Shew185_3932; glycine cleavage system T protein (aminomethyltransferase): Shew185_3677; glycine cleavage system H protein: Shew185_3676.

Serine biosynthesis, glycerate-3P => serine (module M00020, complete in this genome):
1) 3-Phospho-D-glycerate => 3-Phosphonooxypyruvate. 3-Phospho-D-glycerate + NAD+ <=> 3-Phosphonooxypyruvate + NADH + H+ (R01513, EC 1.1.1.95). Catalysed by D-3-phosphoglycerate dehydrogenase / 2-oxoglutarate reductase: Shew185_0838.
2) 3-Phosphonooxypyruvate => O-Phospho-L-serine. O-Phospho-L-serine + 2-Oxoglutarate <=> 3-Phosphonooxypyruvate + L-Glutamate (R04173, EC 2.6.1.52). Catalysed by phosphoserine aminotransferase: Shew185_2286.
3) O-Phospho-L-serine => L-Serine. O-Phospho-L-serine + H2O <=> L-Serine + Orthophosphate (R00582, EC 3.1.3.3). Catalysed by phosphoserine phosphatase: Shew185_3223.

Phosphate acetyltransferase-acetate kinase pathway, acetyl-CoA => acetate (module M00579, complete in this genome):
1) Acetyl-CoA <=> Acetyl phosphate. Acetyl-CoA + Orthophosphate <=> CoA + Acetyl phosphate (R00230, EC 2.3.1.8). Catalysed by phosphate acetyltransferase: Shew185_2694.
2) Acetyl phosphate <=> Acetate. ATP + Acetate <=> ADP + Acetyl phosphate (R00315, EC 2.7.2.1). Catalysed by acetate kinase: Shew185_2693.

Reductive pentose phosphate cycle (Calvin cycle) (module M00165, partly present):
1) CO2 + D-Ribulose 1,5-bisphosphate => 3-Phospho-D-glycerate. Reaction R00024. No gene is listed for this step.
2) 3-Phospho-D-glycerate <=> 3-Phospho-D-glyceroyl phosphate. Reaction R01512 (Shew185_3538), as in step 3 of module M00002.
3) 3-Phospho-D-glyceroyl phosphate <=> D-Glyceraldehyde 3-phosphate. Reaction R01061 (Shew185_2153, Shew185_2155), as in step 2 of module M00002.
4) D-Glyceraldehyde 3-phosphate <=> Glycerone phosphate. Reaction R01015 (Shew185_3284), as in step 1 of module M00002.
5) D-Glyceraldehyde 3-phosphate + Glycerone phosphate <=> D-Fructose 1,6-bisphosphate. D-Fructose 1,6-bisphosphate <=> Glycerone phosphate + D-Glyceraldehyde 3-phosphate (R01068, EC 4.1.2.13). Catalysed by fructose-bisphosphate aldolase, class II: Shew185_3537.
6) D-Fructose 1,6-bisphosphate => D-Fructose 6-phosphate. D-Fructose 1,6-bisphosphate + H2O <=> D-Fructose 6-phosphate + Orthophosphate (R00762, EC 3.1.3.11). Catalysed by fructose-1,6-bisphosphatase I: Shew185_3721.
7) D-Fructose 6-phosphate + D-Glyceraldehyde 3-phosphate <=> D-Erythrose 4-phosphate + D-Xylulose 5-phosphate. Reaction R01067 (Shew185_3540), as in step 8 of module M00004.
8) D-Erythrose 4-phosphate + Glycerone phosphate => Sedoheptulose 1,7-bisphosphate. Sedoheptulose 1,7-bisphosphate <=> Glycerone phosphate + D-Erythrose 4-phosphate (R01829, EC 4.1.2.13). Catalysed by fructose-bisphosphate aldolase, class II: Shew185_3537.
9) From the product of step 7: D-Erythrose 4-phosphate + D-Fructose 6-phosphate <=> Sedoheptulose 7-phosphate + D-Glyceraldehyde 3-phosphate. Reaction R08575 (Shew185_1111), as in step 7 of module M00004.
10) From the product of step 8: Sedoheptulose 1,7-bisphosphate => Sedoheptulose 7-phosphate. Reaction R01845. No gene is listed for this step.
11) Sedoheptulose 7-phosphate + D-Glyceraldehyde 3-phosphate <=> D-Ribose 5-phosphate + D-Xylulose 5-phosphate. Reaction R01641 (Shew185_3540), as in step 6 of module M00004.
12) D-Ribose 5-phosphate <=> D-Ribulose 5-phosphate. Reaction R01056 (Shew185_3389), as in step 5 of module M00004.
13) From the product of step 11: D-Xylulose 5-phosphate <=> D-Ribulose 5-phosphate. Reaction R01529 (Shew185_4077), as in step 4 of module M00004.
14) D-Ribulose 5-phosphate => D-Ribulose 1,5-bisphosphate. ATP + D-Ribulose 5-phosphate <=> ADP + D-Ribulose 1,5-bisphosphate (R01523, EC 2.7.1.19). Catalysed by phosphoribulokinase: Shew185_0853.

Photorespiration (module M00532, partly present):
1) D-Ribulose 1,5-bisphosphate => 2-Phosphoglycolate + 3-Phospho-D-glycerate. Reaction R03140. No gene is listed for this step.
2) 2-Phosphoglycolate => Glycolate. Reaction R01334. No gene is listed for this step.
3) Glycolate + Oxygen => Glyoxylate + Hydrogen peroxide. Reaction R00475. No gene is listed for this step.
4) Hydrogen peroxide => Oxygen. 2 Hydrogen peroxide <=> Oxygen + 2 H2O (R00009, EC 1.11.1.6). Catalysed by catalase: Shew185_0250, Shew185_1572, Shew185_3468.
5) From the product of step 3: Glyoxylate + L-Glutamate => 2-Oxoglutarate + Glycine. Glycine + 2-Oxoglutarate <=> Glyoxylate + L-Glutamate (R00372, EC 2.6.1.44). Catalysed by alanine-glyoxylate transaminase / serine-glyoxylate transaminase / serine-pyruvate transaminase: Shew185_4005.
- Alternative to step 5: Glyoxylate => Glycine. L-Alanine + Glyoxylate <=> Pyruvate + Glycine (R00369, EC 2.6.1.44). Catalysed by alanine-glyoxylate transaminase / serine-glyoxylate transaminase / serine-pyruvate transaminase: Shew185_4005.
6) Glycine => L-Serine. 5,10-Methylenetetrahydrofolate + Glycine + H2O <=> Tetrahydrofolate + L-Serine (R00945, EC 2.1.2.1). Catalysed by glycine hydroxymethyltransferase: Shew185_3161.
7) L-Serine + Glyoxylate <=> Hydroxypyruvate + Glycine (R00588, EC 2.6.1.45). Catalysed by alanine-glyoxylate transaminase / serine-glyoxylate transaminase / serine-pyruvate transaminase: Shew185_4005.
8) Hydroxypyruvate => D-Glycerate. D-Glycerate + NAD+ <=> Hydroxypyruvate + NADH + H+ (R01388, EC 1.1.1.29). Catalysed by glycerate dehydrogenase: Shew185_1054.
9) D-Glycerate => 3-Phospho-D-glycerate. Reaction R01514. No gene is listed for this step.
10) From the product of step 7: Glycine => Ammonia. Reaction R01221 (Shew185_3675, Shew185_3932, Shew185_3677, Shew185_3676), as in step 4 of module M00621.

C4-dicarboxylic acid cycle, phosphoenolpyruvate carboxykinase type (module M00170, partly present):
1) Phosphoenolpyruvate => Oxaloacetate. Orthophosphate + Oxaloacetate <=> H2O + Phosphoenolpyruvate + CO2 (R00345, EC 4.1.1.31). Catalysed by phosphoenolpyruvate carboxylase: Shew185_4096.
2) Oxaloacetate <=> L-Aspartate. Reaction R00355. No gene is listed for this step.
3) L-Aspartate <=> Oxaloacetate. Reaction R00355. No gene is listed for this step.
4) Oxaloacetate => Phosphoenolpyruvate. ATP + Oxaloacetate <=> ADP + Phosphoenolpyruvate + CO2 (R00341, EC 4.1.1.49). Catalysed by phosphoenolpyruvate carboxykinase (ATP): Shew185_0145.

Further reactions:
- Acetyl-CoA => Malonyl-CoA. ATP + Acetyl-CoA + HCO3- <=> ADP + Orthophosphate + Malonyl-CoA (R00742, EC 6.4.1.2). Catalysed by acetyl-CoA carboxylase biotin carboxyl carrier protein: Shew185_3855.
- 3-Hydroxypropionyl-CoA => Propenoyl-CoA. 3-Hydroxypropionyl-CoA <=> Propenoyl-CoA + H2O (R03045, EC 4.2.1.17). Catalysed by 3-hydroxyacyl-CoA dehydrogenase / enoyl-CoA hydratase / 3-hydroxybutyryl-CoA epimerase: Shew185_2780; 3-hydroxyacyl-CoA dehydrogenase / enoyl-CoA hydratase / 3-hydroxybutyryl-CoA epimerase / enoyl-CoA isomerase: Shew185_0016.
- Crotonoyl-CoA <=> (S)-3-Hydroxybutanoyl-CoA. (S)-3-Hydroxybutanoyl-CoA <=> Crotonoyl-CoA + H2O (R03026, EC 4.2.1.17). Catalysed by 3-hydroxyacyl-CoA dehydrogenase / enoyl-CoA hydratase / 3-hydroxybutyryl-CoA epimerase: Shew185_2780; 3-hydroxyacyl-CoA dehydrogenase / enoyl-CoA hydratase / 3-hydroxybutyryl-CoA epimerase / enoyl-CoA isomerase: Shew185_0016.
- (S)-3-Hydroxybutanoyl-CoA <=> Acetoacetyl-CoA. (S)-3-Hydroxybutanoyl-CoA + NAD+ <=> Acetoacetyl-CoA + NADH + H+ (R01975, EC 1.1.1.35). Catalysed by 3-hydroxyacyl-CoA dehydrogenase / enoyl-CoA hydratase / 3-hydroxybutyryl-CoA epimerase: Shew185_2780; 3-hydroxyacyl-CoA dehydrogenase / enoyl-CoA hydratase / 3-hydroxybutyryl-CoA epimerase / enoyl-CoA isomerase: Shew185_0016.
- Acetoacetyl-CoA <=> Acetyl-CoA. 2 Acetyl-CoA <=> CoA + Acetoacetyl-CoA (R00238, EC 2.3.1.9). Catalysed by acetyl-CoA C-acetyltransferase: Shew185_1489.
- Pyruvate => Phosphoenolpyruvate. ATP + Pyruvate + H2O <=> AMP + Phosphoenolpyruvate + Orthophosphate (R00199, EC 2.7.9.2). Catalysed by pyruvate, water dikinase: Shew185_2481.
- alpha-D-Glucose => alpha-D-Glucose 6-phosphate. ATP + alpha-D-Glucose <=> ADP + alpha-D-Glucose 6-phosphate (R01786, EC 2.7.1.2). Catalysed by glucokinase: Shew185_1397.
- (S)-Malate <=> Pyruvate. (S)-Malate + NAD+ <=> Pyruvate + CO2 + NADH + H+ (R00214, EC 1.1.1.38). Catalysed by malate dehydrogenase (oxaloacetate-decarboxylating): Shew185_3634.
- Acetate => Acetyl-CoA. ATP + Acetate + CoA <=> AMP + Diphosphate + Acetyl-CoA (R00235, EC 6.2.1.1). Catalysed by acetyl-CoA synthetase: Shew185_1748.
- Formate + Tetrahydrofolate => 10-Formyltetrahydrofolate. Tetrahydrofolate + Formate + ATP <=> ADP + Orthophosphate + 10-Formyltetrahydrofolate (R00943, EC 6.3.4.3). Catalysed by formate--tetrahydrofolate ligase: Shew185_3804.
- 10-Formyltetrahydrofolate => 5,10-Methenyltetrahydrofolate. 5,10-Methenyltetrahydrofolate + H2O <=> 10-Formyltetrahydrofolate + H+ (R01655, EC 3.5.4.9). Catalysed by methylenetetrahydrofolate dehydrogenase (NADP+) / methenyltetrahydrofolate cyclohydrolase: Shew185_1591.
- 5,10-Methenyltetrahydrofolate => 5,10-Methylenetetrahydrofolate. 5,10-Methylenetetrahydrofolate + NADP+ <=> 5,10-Methenyltetrahydrofolate + NADPH (R01220, EC 1.5.1.5). Catalysed by methylenetetrahydrofolate dehydrogenase (NADP+) / methenyltetrahydrofolate cyclohydrolase: Shew185_1591.
- 5,10-Methylenetetrahydrofolate => 5-Methyltetrahydrofolate. 5-Methyltetrahydrofolate + NAD+ <=> 5,10-Methylenetetrahydrofolate + NADH + H+ (R07168, EC 1.5.1.54). Catalysed by methylenetetrahydrofolate reductase (NADH): Shew185_0538.
- 3-Oxopropanoate => Acetyl-CoA. 3-Oxopropanoate + CoA + NAD+ <=> Acetyl-CoA + CO2 + NADH + H+ (R00705, EC 1.2.1.18, 1.2.1.27). Catalysed by malonate-semialdehyde dehydrogenase (acetylating) / methylmalonate-semialdehyde dehydrogenase: Shew185_1151, Shew185_1490.
- 3-Oxopropanoate => Acetyl-CoA. 3-Oxopropanoate + CoA + NADP+ <=> Acetyl-CoA + CO2 + NADPH + H+ (R00706, EC 1.2.1.18). Catalysed by malonate-semialdehyde dehydrogenase (acetylating) / methylmalonate-semialdehyde dehydrogenase: Shew185_1151, Shew185_1490.
- (S)-Malate <=> Pyruvate + CO2. (S)-Malate + NADP+ <=> Pyruvate + CO2 + NADPH + H+ (R00216, EC 1.1.1.40). Catalysed by malate dehydrogenase (oxaloacetate-decarboxylating)(NADP+): Shew185_0478.
- L-Serine => O-Acetyl-L-serine. L-Serine + Acetyl-CoA <=> O-Acetyl-L-serine + CoA (R00586, EC 2.3.1.30). Catalysed by serine O-acetyltransferase: Shew185_2388.
- D-Ribose 5-phosphate <=> 5-Phospho-alpha-D-ribose 1-diphosphate. ATP + D-Ribose 5-phosphate <=> AMP + 5-Phospho-alpha-D-ribose 1-diphosphate (R01049, EC 2.7.6.1). Catalysed by ribose-phosphate pyrophosphokinase: Shew185_3618.
- Isocitrate => Glyoxylate. Isocitrate <=> Succinate + Glyoxylate (R00479, EC 4.1.3.1). Catalysed by isocitrate/methylisocitrate lyase: Shew185_1308.
- Pyruvate => Acetyl-CoA. Pyruvate + CoA + NAD+ <=> Acetyl-CoA + CO2 + NADH + H+ (R00209, EC 1.2.1.104). Catalysed by pyruvate dehydrogenase E1 component: Shew185_3934; dihydrolipoyl dehydrogenase: Shew185_3932; pyruvate dehydrogenase E2 component (dihydrolipoyllysine-residue acetyltransferase): Shew185_3933.
- Crotonoyl-CoA => Butanoyl-CoA. Butanoyl-CoA + NAD+ <=> Crotonoyl-CoA + NADH + H+ (R01171, EC 1.3.1.44). Catalysed by enoyl-[acyl-carrier protein] reductase / trans-2-enoyl-CoA reductase (NAD+): Shew185_1599.
- 2-Oxoglutarate => Succinyl-CoA. 2-Oxoglutarate + CoA + NAD+ <=> Succinyl-CoA + CO2 + NADH + H+ (R08549, EC 1.2.1.105). Catalysed by 2-oxoglutarate dehydrogenase E1 component: Shew185_2508; dihydrolipoyl dehydrogenase: Shew185_3932; 2-oxoglutarate dehydrogenase E2 component (dihydrolipoamide succinyltransferase): Shew185_2507.
- alpha-D-Glucose 6-phosphate <=> beta-D-Fructose 6-phosphate (R02740, EC 5.3.1.9). Catalysed by glucose-6-phosphate isomerase: Shew185_1110.
- L-Serine => Ammonia + Pyruvate. L-Serine <=> Pyruvate + Ammonia (R00220, EC 4.3.1.17, 4.3.1.19). Catalysed by L-serine dehydratase: Shew185_2406; threonine dehydratase: Shew185_4006.
- Formate => CO2. Formate + NAD+ <=> H+ + CO2 + NADH (R00519, EC 1.17.1.9). Catalysed by formate dehydrogenase major subunit: Shew185_3493, Shew185_4106, Shew185_4110; formate dehydrogenase iron-sulfur subunit: Shew185_0101, Shew185_4107, Shew185_4111; formate dehydrogenase subunit gamma: Shew185_0102, Shew185_2546, Shew185_4108, Shew185_4112.
- D-Gluconic acid => 6-Phospho-D-gluconate. ATP + D-Gluconic acid <=> ADP + 6-Phospho-D-gluconate (R01737, EC 2.7.1.12). Catalysed by gluconokinase: Shew185_4056.
- Formaldehyde => Formate. S-Formylglutathione + H2O <=> Formate + Glutathione (R00527, EC 3.1.2.12). Catalysed by S-formylglutathione hydrolase: Shew185_2407.
- Formaldehyde => Formate. S-(Hydroxymethyl)glutathione + NAD+ <=> S-Formylglutathione + NADH + H+ (R06983, EC 1.1.1.284). Catalysed by S-(hydroxymethyl)glutathione dehydrogenase / alcohol dehydrogenase: Shew185_2408.

Modules complete in this genome:
- Serine biosynthesis, glycerate-3P => serine (M00020)
- Cysteine biosynthesis, serine => cysteine (M00021)
- Citrate cycle, first carbon oxidation, oxaloacetate => 2-oxoglutarate (M00010)
- Citrate cycle, second carbon oxidation, 2-oxoglutarate => oxaloacetate (M00011)
- Glyoxylate cycle (M00012)
- Glycolysis, core module involving three-carbon compounds (M00002)
- Pentose phosphate pathway (Pentose phosphate cycle) (M00004)
- PRPP biosynthesis, ribose-5P => PRPP (M00005)
- Pentose phosphate pathway, oxidative phase, glucose-6P => ribulose-5P (M00006)
- Pentose phosphate pathway, non-oxidative phase, fructose-6P => ribose-5P (M00007)
- Entner-Doudoroff pathway, glucose-6P => glyceraldehyde-3P + pyruvate (M00008)
- Citrate cycle (TCA cycle, Krebs cycle) (M00009)
- Glycine cleavage system (M00621)
- Phosphate acetyltransferase-acetate kinase pathway, acetyl-CoA => acetate (M00579)
- CAM (Crassulacean acid metabolism), dark (M00168)
- Pyruvate oxidation, pyruvate => acetyl-CoA (M00307)
- Methylcitrate cycle (M00982)
